One subsystem of AGORA 1.03 Butyricimonas virosa DSM 23226, a genome-scale metabolic model of Butyricimonas virosa DSM 23226: 4 reactions and 5 genes.

reaction | equation | compartment | EC | gene rule | PMID
Glycoaldehyde:CO2 ligase | CO2 + glycolaldehyde -> H+ + 3-hydroxypyruvate | cytosol | - | g.207074.CDS.289 | -
Glyoxylate Oxidase | glyoxylate + H2O + NAD+ -> 2 H+ + NADH + oxalate(2-) | cytosol | - | g.207074.CDS.2054 | -
Glycerate Kinase | ATP + D-glycerate -> D-Glycerate 2-phosphate + ADP + H+ | cytosol | 2.7.1.165, 2.7.1.31 | g.207074.CDS.2145 | -
Phosphoglycolate Phosphatase | 2-phosphonatoglycolate(3-) + H2O -> glycolate + phosphate | cytosol | 3.1.3.18 | g.207074.CDS.2542 or g.207074.CDS.3465 | -

Genes: g.207074.CDS.289, g.207074.CDS.2054, g.207074.CDS.2145, g.207074.CDS.2542, g.207074.CDS.3465

Subsystem: Glyoxylate and dicarboxylate metabolism